# Cardiolipin Biosynthesis CL(14:0/14:0/14:0/20:4(8Z,11Z,14Z,17Z)) (SMP0096175, PW097198)

Organism: Drosophila melanogaster
Category: Metabolic

## Steps
1. NADH + Dihydroxyacetone phosphate + Hydrogen Ion => NAD + Glycerol 3-phosphate; catalysed by Glycerol-3-phosphate dehydrogenase [NAD(+)], cytoplasmic (Gpdh)
2. Tetradecanoyl-CoA + Glycerol 3-phosphate => Coenzyme A + LPA(14:0/0:0); catalysed by BcDNA.GH07066 (mino)
3. LPA(14:0/0:0) + Tetradecanoyl-CoA => Coenzyme A + PA(14:0/14:0); catalysed by 1-acyl-sn-glycerol-3-phosphate acyltransferase (Agpat1)
4. Transport: PA(14:0/14:0) [Mitochondrial Outer Membrane] => PA(14:0/14:0) [Mitochondrial Inner Membrane]
5. PA(14:0/14:0) + Cytidine triphosphate => CDP-DG(14:0/14:0) + Pyrophosphate; catalysed by Phosphatidate cytidylyltransferase (CdsA-RA); EC 2.7.7.41
6. CDP-DG(14:0/14:0) + Glycerol 3-phosphate => Cytidine monophosphate + PGP(14:0/14:0); catalysed by CDP-diacylglycerol--glycerol-3-phosphate 3-phosphatidyltransferase (PL D); EC 2.7.8.5
7. Water + PGP(14:0/14:0) => PG(14:0/14:0) + Phosphate; catalysed by Phosphatidylglycerophosphatase and protein-tyrosine phosphatase 1 (PTPMT1)
8. PG(14:0/14:0) + CDP-DG(14:0/20:4(8Z,11Z,14Z,17Z)) => Cytidine monophosphate + CL(14:0/14:0/14:0/20:4(8Z,11Z,14Z,17Z)); catalysed by Probable cardiolipin synthase (CMP-forming) (CLS)

## Linked pathways
Glycolysis via Dihydroxyacetone phosphate

## Proteins
Phosphatidate cytidylyltransferase (CdsA-RA, B6IDT4); BcDNA.GH07066 (mino, Q9Y137); 1-acyl-sn-glycerol-3-phosphate acyltransferase (Agpat1, Q9VYJ4); Glycerol-3-phosphate dehydrogenase [NAD(+)], cytoplasmic (Gpdh, Q9VML0); CDP-diacylglycerol--glycerol-3-phosphate 3-phosphatidyltransferase (PL D, Q9VE36); Phosphatidylglycerophosphatase and protein-tyrosine phosphatase 1 (PTPMT1, Q9VCI6); Probable cardiolipin synthase (CMP-forming) (CLS, Q9VBN4)

## Metabolites
CDP-DG(14:0/14:0); CDP-DG(14:0/20:4(8Z,11Z,14Z,17Z)); CL(14:0/14:0/14:0/20:4(8Z,11Z,14Z,17Z)); Coenzyme A; Cytidine monophosphate; Cytidine triphosphate; Dihydroxyacetone phosphate; Glycerol 3-phosphate; Hydrogen Ion; LPA(14:0/0:0); NAD; NADH; PA(14:0/14:0); PG(14:0/14:0); PGP(14:0/14:0); Phosphate; Pyrophosphate; Tetradecanoyl-CoA; Water

## Description
Cardiolipin (CL) is an important component of the inner mitochondrial membrane where it constitutes about 20% of the total lipid composition. It is essential for the optimal function of numerous enzymes that are involved in mitochondrial energy metabolism (Wikipedia). Cardiolipin biosynthesis occurs mainly in the mitochondria, but there also exists an alternative synthesis route for CDP-diacylglycerol that takes place in the endoplasmic reticulum. This second route may supplement this pathway. All membrane-localized enzymes are coloured dark green in the image. First, dihydroxyacetone phosphate (or glycerone phosphate) from glycolysis is used by the cytosolic enzyme glycerol-3-phosphate dehydrogenase [NAD(+)] to synthesize sn-glycerol 3-phosphate. Second, the mitochondrial outer membrane enzyme glycerol-3-phosphate acyltransferase esterifies an acyl-group to the sn-1 position of sn-glycerol 3-phosphate to form 1-acyl-sn-glycerol 3-phosphate (lysophosphatidic acid or LPA). Third, the enzyme 1-acyl-sn-glycerol-3-phosphate acyltransferase converts LPA into phosphatidic acid (PA or 1,2-diacyl-sn-glycerol 3-phosphate) by esterifying an acyl-group to the sn-2 position of the glycerol backbone. PA is then transferred to the inner mitochondrial membrane to continue cardiolipin synthesis. Fourth, magnesium-dependent phosphatidate cytidylyltransferase catalyzes the conversion of PA into CDP-diacylglycerol. Fifth, CDP-diacylglycerol--glycerol-3-phosphate 3-phosphatidyltransferase synthesizes phosphatidylglycerophosphate (PGP). Sixth, phosphatidylglycerophosphatase and protein-tyrosine phosphatase dephosphorylates PGP to form phosphatidylglycerol (PG). Last, cardiolipin synthase catalyzes the synthesis of cardiolipin by transferring a phosphatidyl group from a second CDP-diacylglycerol to PG. It requires a divalent metal cation cofactor.